glutaminyl-tRNAgln biosynthesis via transamidation in an organism or community that the file does not name
Subsystem of filtered-Reactions.tbl (DriesClose/Validation-PaRMMoSaHN), a genome-scale metabolic model of an organism or community that the file does not name. It holds 3 reactions and 2 genes.

1. L-Glutamine amidohydrolase, EC 3.5.1.38, 3.5.1.2
   H2O + L-Glutamine => NH3 + L-Glutamate  (cytosol)
   Genes: KMAKEL_18050
   KEGG R00256; MetaNetX MNXR100030

2. L-Glutamate:tRNA(Glu) ligase (AMP-forming), EC 6.1.1.17
   ATP + L-Glutamate + tRNA-Glu => H+ + AMP + PPi + L-Glutamyl-tRNA-Glu  (cytosol)
   Genes: KMAKEL_15505
   KEGG R05578; MetaNetX MNXR100295

3. D-Glutamine amidohydrolase, EC 3.5.1.38, 3.5.1.2
   H2O + D-Glutamine => NH3 + D-Glutamate  (cytosol)
   Genes: KMAKEL_18050
   KEGG R01579; MetaNetX MNXR107063